iCN718 strain model 470.2928: Intracellular demand
Organism: Acinetobacter baumannii strain 470.2928
8 reactions.

Boundary reactions, cytosol, leaves the system: L-Methionine; protein; RNA c; Cav c; Phospholipid c; Lipids c; Lps c; Biomass: total.